One subsystem of filtered-Reactions.tbl (DriesClose/Validation-PaRMMoSaHN), a genome-scale metabolic model of an organism or community that the file does not name: 3 reactions and 3 genes.

1. L-Tryptophan:2-oxoglutarate aminotransferase, EC 2.6.1.1, 2.6.1.57, 2.6.1.27
   2-Oxoglutarate + L-Tryptophan <=> L-Glutamate + Indolepyruvate  (cytosol)
   Genes: HFBJIN_09260 or HFBJIN_21080 or HFBJIN_22180
   KEGG R00684; MetaNetX MNXR104947

2. L-Phenylalanine:2-oxoglutarate aminotransferase, EC 2.6.1.1, 2.6.1.57, 2.6.1.27
   2-Oxoglutarate + L-Phenylalanine <=> L-Glutamate + Phenylpyruvate  (cytosol)
   Genes: HFBJIN_09260 or HFBJIN_21080 or HFBJIN_22180
   MetaNetX MNXR102631

3. 5-Hydroxy-L-tryptophan:2-oxoglutarate aminotransferase, EC 2.6.1.1, 2.6.1.57, 2.6.1.27
   2-Oxoglutarate + 5-Hydroxy-L-tryptophan <=> L-Glutamate + 5-Hydroxyindolepyruvate  (cytosol)
   Genes: HFBJIN_09260 or HFBJIN_21080 or HFBJIN_22180
   MetaNetX MNXR107675

Genes: HFBJIN_09260, HFBJIN_21080, HFBJIN_22180

Subsystem: L-phenylalanine degradation IV (mammalian, via side chain)